Organism: Saccharomyces cerevisiae
Category: Metabolite Pathway / Metabolic

Reactions and transport:
1. Hydrogen Ion + Glycerone phosphate + NADPH => NADP + Glycerol 3-phosphate
2. (2E)-Hexadecenoyl-CoA + Glycerol 3-phosphate => Coenzyme A + 1-palmitoylglycerol 3-phosphate; catalyst: Glycerol-3-phosphate O-acyltransferase (GPT2, SCT1)
3. Palmityl-CoA + 1-palmitoylglycerol 3-phosphate => Coenzyme A + PA(14:0/14:1(9Z)); catalyst: oleoyl-CoA: lysophosphatidate acyltransferase (LOA1, ALE1, TGL4, SLC1, TGL5)
4. Transport: PA(14:0/14:1(9Z)) [Mitochondrial Outer Membrane] => PA(14:0/14:1(9Z)) [Inner Membrane]; transporter: Ups1/Mdm35p heterodimer (UPS1, MDM35)
5. Transport: PA(14:0/14:1(9Z)) [Endoplasmic Reticulum] => PA(14:0/14:1(9Z)) [Mitochondrial Outer Membrane]; transporter: ERMES COMPLEX (MMM1, MDM12, MDM10, MDM34)
6. PA(14:0/14:1(9Z)) + Cytidine triphosphate + Hydrogen Ion => CDP-DG(14:0/14:1(9Z)) + Pyrophosphate; catalyst: Phosphatidate cytidylyltransferase (CDS1, TAM41); EC 2.7.7.41
7. CDP-DG(14:0/14:1(9Z)) + Glycerol 3-phosphate => Cytidine monophosphate + PGP(16:0/16:0) + Hydrogen Ion; catalyst: CDP-diacylglycerol--glycerol-3-phosphate 3-phosphatidyltransferase (PGS1); EC 2.7.8.5
8. Water + PGP(16:0/16:0) => PG(16:0/16:0) + Phosphate; catalyst: Phosphatidylglycerophosphatase GEP4, mitochondrial (GEP4); EC 3.1.3.27
9. PG(16:0/16:0) + CDP-DG(20:0/24:1(11Z)) => Cytidine monophosphate + Hydrogen Ion + CL(14:0/14:1(9Z)/20:0/24:1(11Z)); catalyst: Cardiolipin synthase (CMP-forming) (CRD1); EC 2.7.8.41
10. CL(14:0/14:1(9Z)/20:0/24:1(11Z)) => CL(14:0/14:1(9Z)/20:0/24:1(11Z)) (the change is not specified)
11. CL(14:0/14:1(9Z)/20:0/24:1(11Z)) => 1-MLCL(0:0/16:0/16:0/16:0); catalyst: lipase Cldp1 (CENPK1137D_3078)
12. 1-MLCL(0:0/16:0/16:0/16:0) => 2-MLCL(16:0/16:0/16:0/0:0)
13. 2-MLCL(16:0/16:0/16:0/0:0) => 2-MLCL(16:0/16:0/16:0/0:0) (the change is not specified)
14. 2-MLCL(16:0/16:0/16:0/0:0) => CL(14:0/14:1(9Z)/20:0/24:1(11Z)); catalyst: transacylase Taz1p (CENPK1137D_1833)

Proteins:
Glycerol-3-phosphate O-acyltransferase 2 (GPT2, P36148); Glycerol-3-phosphate O-acyltransferase 1 (SCT1, P32784); acyl-CoA:lyso-phospholipid acyltransferase (ALE1, Q08548); Probable 1-acyl-sn-glycerol-3-phosphate acyltransferase (SLC1, P33333); Lipase 4 (TGL4, P36165); Lysophosphatidic acid:oleoyl-CoA acyltransferase 1 (LOA1, Q06508); Lipase 5 (TGL5, Q12043); CDP-diacylglycerol--glycerol-3-phosphate 3-phosphatidyltransferase (PGS1, P25578); Phosphatidate cytidylyltransferase, mitochondrial (TAM41, P53230); Phosphatidylglycerophosphatase GEP4, mitochondrial (GEP4, P38812); Protein UPS1, mitochondrial (UPS1, Q05776); Mitochondrial distribution and morphology protein 34 (MDM34, P53083); Phosphatidate cytidylyltransferase (CDS1, P38221); Mitochondrial distribution and morphology protein 35 (MDM35, O60200); Maintenance of mitochondrial morphology protein 1 (MMM1, P41800); Mitochondrial distribution and morphology protein 10 (MDM10, P18409); Mitochondrial distribution and morphology protein 12 (MDM12, Q92328); Cardiolipin synthase (CMP-forming) (CRD1, Q07560); lipase Cldp1 (CENPK1137D_3078, N1P9W4); transacylase Taz1p (CENPK1137D_1833, N1NWI7)

Metabolites:
(2E)-Hexadecenoyl-CoA; 1-MLCL(0:0/16:0/16:0/16:0); 1-palmitoylglycerol 3-phosphate; 2-MLCL(16:0/16:0/16:0/0:0); CDP-DG(14:0/14:1(9Z)); CDP-DG(20:0/24:1(11Z)); CL(14:0/14:1(9Z)/20:0/24:1(11Z)); Coenzyme A; Cytidine monophosphate; Cytidine triphosphate; Glycerol 3-phosphate; Glycerone phosphate; Hydrogen Ion; NADP; NADPH; PA(14:0/14:1(9Z)); PG(16:0/16:0); PGP(16:0/16:0); Palmityl-CoA; Phosphate; Pyrophosphate; Water

Description:
The biosynthesis of cardiolipin (CL) begins in the endoplasmic reticulum. Glycerone phosphate interacts with an NADPH resulting in the release of NADP and glycerol 3-phosphate. Glycerol 3-phosphate reacts with glycerol-3-phosphate O-acyltransferase resulting in the release of 1-acyl-sn-glycerol 3-phosphate (lysophosphatidic acid or LysoPA). The resulting compound reacts with an acyl-CoA via lysophosphatidate acyltransferase, resulting in the release of a phosphatidic acid (PA or 1,2-diacyl-sn-glycerol 3-phosphate). Phosphatidic acid is transported to the mitochondrial outer membrane. Once in, it gets transported into the mitochondrial inner membrane. The phosphatidic acid reacts with cytidine triphosphate through a phosphatidate cytidyltransferase resulting in the release of a CDP-diacylglycerol (CDP-DG). The resulting compound reacts with a glycerol 3-phosphate through a CDP-diacylglycerol-glycerol-3-phosphate 3-phosphatidyltransferase resulting in the release of cytidine monophosphate and phosphatidylglycerophosphate (PGP). PGP reacts with phosphatidylglycerophosphatase GEP4 resulting in the release of phosphatidylglycerol (PG). PG reacts with a CDP-DG through a cardiolipin synthase resulting in the release of CL and cytidine monophosphate. Cardiolipin remodelling begins with the removal of an acyl chain to form 1-monolysocardiolipin (1-MLCL) via the lipase Cld1p. This is followed by the enzyme Taz1p transferring an acyl chain from a phospholipid (e.g. phosphatidylcholine) to reform cardiolipin.

References:
PMID 8196651, PMID 7961476, PMID 15210723, PMID 7476212, PMID 8789261, PMID 9169874, PMID 11544256, PMID 8196765, PMID 24374639, PMID 7608137, PMID 1332308, PMID 8972579, PMID 8203164

Pathway: Cardiolipin Biosynthesis CL(14:0/14:1(9Z)/20:0/24:1(11Z)) (SMP0007789, PW008647)